Organism: Homo sapiens
Category: Metabolic

Summary:
A triglyceride (TG, triacylglycerol, TAG, or triacylglyceride) is an ester derived from glycerol and three fatty acids. Triglycerides are the main constituents of body fat in humans and other animals, as well as vegetable fat. They are also present in the blood to enable the bidirectional transference of adipose fat and blood glucose from the liver, and are a major component of human skin oils. (Wikipedia) De novo biosynthesis of triglycerides is also known as the phosphatidic acid pathway, and it is mainly associated with the liver and adipose tissue. All membrane-localized enzymes are coloured dark green in the image. First, dihydroxyacetone phosphate (or glycerone phosphate) from glycolysis is used by the cytosolic enzyme glycerol-3-phosphate dehydrogenase [NAD(+)] to synthesize sn-glycerol 3-phosphate. Second, the mitochondrial outer membrane enzyme glycerol-3-phosphate acyltransferase esterifies an acyl-group to the sn-1 position of sn-glycerol 3-phosphate to form 1-acyl-sn-glycerol 3-phosphate (lysophosphatidic acid or LPA). The next three steps are localized to the endoplasmic reticulum membrane. The enzyme 1-acyl-sn-glycerol-3-phosphate acyltransferase converts LPA into phosphatidic acid (1,2-diacyl-sn-glycerol 3-phosphate) by esterifying an acyl-group to the sn-2 position of the glycerol backbone. Next, magnesium-dependent phosphatidate phosphatase catalyzes the conversion of phosphatidic acid into diacylglycerol. Last, the enzyme diacylglycerol O-acyltransferase synthesizes triacylglycerol from diacylglycerol and a fatty acyl-CoA.

Reactions and transport:
1. NADH + Dihydroxyacetone phosphate + Hydrogen Ion => NAD + Glycerol 3-phosphate; catalysed by Glycerol-3-phosphate dehydrogenase [NAD(+)], cytoplasmic (GPD1)
2. Isoheneicosanoyl-CoA + Glycerol 3-phosphate => Coenzyme A + LPA(i-21:0/0:0); catalysed by Glycerol-3-phosphate acyltransferase 1, mitochondrial (GPAM)
3. LPA(i-21:0/0:0) + Isotridecanoyl-CoA => Coenzyme A + PA(i-21:0/i-13:0); catalysed by 1-acyl-sn-glycerol-3-phosphate acyltransferase alpha (AGPAT1)
4. PA(i-21:0/i-13:0) + Water => DG(i-21:0/i-13:0/0:0) + Phosphate; catalysed by Phosphatidate phosphatase LPIN1 (LPIN1)
5. Docosanoyl-CoA + DG(i-21:0/i-13:0/0:0) => Coenzyme A + TG(i-21:0/i-13:0/22:0); catalysed by Diacylglycerol O-acyltransferase 1 (DGAT1)

Linked pathways:
Glycolysis via Dihydroxyacetone phosphate

Proteins:
Glycerol-3-phosphate acyltransferase 1, mitochondrial (GPAM, Q9HCL2); Glycerol-3-phosphate dehydrogenase [NAD(+)], cytoplasmic (GPD1, P21695); 1-acyl-sn-glycerol-3-phosphate acyltransferase alpha (AGPAT1, Q99943); Diacylglycerol O-acyltransferase 1 (DGAT1, O75907); Phosphatidate phosphatase LPIN1 (LPIN1, Q14693)

Metabolites:
Coenzyme A; DG(i-21:0/i-13:0/0:0); Dihydroxyacetone phosphate; Docosanoyl-CoA; Glycerol 3-phosphate; Hydrogen Ion; Isoheneicosanoyl-CoA; Isotridecanoyl-CoA; LPA(i-21:0/0:0); NAD; NADH; PA(i-21:0/i-13:0); Phosphate; TG(i-21:0/i-13:0/22:0); Water

References:
PMID 18238778, PMID 21873652, PMID 16214399, PMID 8944226, PMID 24549054, PMID 7772607, PMID 14702039, PMID 17974005

Pathway: De Novo Triacylglycerol Biosynthesis TG(i-21:0/i-13:0/22:0) (SMP0041270, PW042174)